675806.3 (emmamglass/ProbioticsAndWomensHealth): Lipoic acid metabolism
Organism: Vibrio mimicus MB451
3 reactions and 2 genes.
The model file names no subsystems; reactions are grouped by the subsystem or pathway that their identifiers have in BiGG, VMH, KEGG or MetaCyc, so a group may be only a fragment of its pathway.
Identifiers like ece:Z5988 are KEGG genes, often of other species, which seem to stand in for this genome's matching genes.

1. ATP:lipoate adenylyltransferase (rxn15699_c), EC 2.7.7.63
   (R)-Lipoic acid + ATP => PPi + Lipoyl-AMP  (cytosol)
   Genes: ece:Z5988

2. rxn07585 (rxn07585_c), EC 2.7.7.63
   Lipoyl-AMP + Apoprotein <=> Protein N6-(lipoyl)lysine + AMP + 2 H+  (cytosol)
   Genes: ece:Z5988

3. octanoyl-[acp]:protein N6-octanoyltransferase (rxn07580_c), EC 2.3.1.181
   Apoprotein + Octanoyl-ACP <=> Protein N6-(octanoyl)lysine + H+ + ACP  (cytosol)
   Genes: vmi:AL543_13865

Genes: ece:Z5988, vmi:AL543_13865